Biosynthesis of unsaturated fatty acids in Saccharomyces cerevisiae S288C
Subsystem of The Consensus Genome-Scale Metabolic Model of Yeast (hongzhonglu/digital_cell_course), a genome-scale metabolic model of Saccharomyces cerevisiae S288C. It holds 22 reactions and 5 genes.

1. B-ketoacyl-CoA reductase ((S)-3-hydroxytetradecanoyl-CoA), EC 1.1.1.330
   H+ + 3-oxotetradecanoyl-CoA + NADPH -> NADP(+) + (S)-3-hydroxytetradecanoyl-CoA  (endoplasmic reticulum membrane)
   Genes: IFA38 [YBR159W]
   Evidence: PMID 22345606

2. B-ketoacyl-CoA reductase ((S)-3-hydroxypalmitoyl-CoA), EC 1.1.1.330
   H+ + 3-oxopalmitoyl-CoA + NADPH -> NADP(+) + (S)-3-hydroxypalmitoyl-CoA  (endoplasmic reticulum membrane)
   Genes: IFA38 [YBR159W]
   Evidence: PMID 22345606

3. trans-2-enoyl-CoA reductase (n-C14:0CoA), EC 1.3.1.93
   H+ + NADPH + trans-tetradec-2-enoyl-CoA -> myristoyl-CoA + NADP(+)  (endoplasmic reticulum membrane)
   Genes: TSC13 [YDL015C]
   Evidence: PMID 22345606

4. trans-2-enoyl-CoA reductase (n-C16:0CoA), EC 1.3.1.93
   H+ + NADPH + trans-hexadec-2-enoyl-CoA -> palmitoyl-CoA + NADP(+)  (endoplasmic reticulum membrane)
   Genes: TSC13 [YDL015C]
   Evidence: PMID 22345606

5. elongase II (3-oxooctadecanoyl-CoA), EC 2.3.1.199
   malonyl-CoA + H+ + palmitoyl-CoA -> CO2 + CoA + 3-oxooctadecanoyl-CoA  (endoplasmic reticulum membrane)
   Genes: ELO2 [YCR034W]
   Evidence: PMID 22345606

6. B-ketoacyl-CoA reductase (3-hydroxyoctadecanoyl-CoA), EC 1.1.1.330
   H+ + 3-oxooctadecanoyl-CoA + NADPH -> NADP(+) + 3-hydroxyoctadecanoyl-CoA  (endoplasmic reticulum membrane)
   Genes: IFA38 [YBR159W]
   Evidence: PMID 22345606

7. palmitoyl-CoA desaturase (n-C16:0CoA -> n-C16:1CoA), ER membrane, EC 1.14.19.1
   H+ + palmitoyl-CoA + oxygen + NADH -> 2 H2O + palmitoleoyl-CoA(4-) + NAD  (endoplasmic reticulum membrane)
   Genes: OLE1 [YGL055W]
   Evidence: PMID 22345606

8. trans-2-enoyl-CoA reductase (n-C18:0CoA), EC 1.3.1.93
   H+ + NADPH + trans-octadec-2-enoyl-CoA -> stearoyl-CoA + NADP(+)  (endoplasmic reticulum membrane)
   Genes: TSC13 [YDL015C]
   Evidence: PMID 22345606

9. elongase II or III (3-oxoicosanoyl-CoA), EC 2.3.1.199
   malonyl-CoA + H+ + stearoyl-CoA -> CO2 + CoA + 3-oxoicosanoyl-CoA  (endoplasmic reticulum membrane)
   Genes: ELO2 [YCR034W] or ELO3 [YLR372W]
   Evidence: PMID 22345606

10. B-ketoacyl-CoA reductase (3-hydroxyicosanoyl-CoA), EC 1.1.1.330
   H+ + 3-oxoicosanoyl-CoA + NADPH -> NADP(+) + 3-hydroxyicosanoyl-CoA  (endoplasmic reticulum membrane)
   Genes: IFA38 [YBR159W]
   Evidence: PMID 22345606

11. stearoyl-CoA desaturase (n-C18:0CoA -> n-C18:1CoA), ER membrane, EC 1.14.19.1
   H+ + stearoyl-CoA + oxygen + NADH -> 2 H2O + NAD + oleoyl-CoA  (endoplasmic reticulum membrane)
   Genes: OLE1 [YGL055W]
   Evidence: PMID 22345606

12. trans-2-enoyl-CoA reductase (n-C20:0CoA), EC 1.3.1.93
   H+ + NADPH + trans-icos-2-enoyl-CoA -> icosanoyl-CoA + NADP(+)  (endoplasmic reticulum membrane)
   Genes: TSC13 [YDL015C]
   Evidence: PMID 22345606

13. elongase II or III (3-oxodocosanoyl-CoA), EC 2.3.1.199
   malonyl-CoA + H+ + icosanoyl-CoA -> CO2 + CoA + 3-oxodocosanoyl-CoA  (endoplasmic reticulum membrane)
   Genes: ELO2 [YCR034W] or ELO3 [YLR372W]
   Evidence: PMID 22345606

14. B-ketoacyl-CoA reductase (3-hydroxydocosanoyl-CoA), EC 1.1.1.330
   H+ + 3-oxodocosanoyl-CoA + NADPH -> NADP(+) + 3-hydroxydocosanoyl-CoA  (endoplasmic reticulum membrane)
   Genes: IFA38 [YBR159W]
   Evidence: PMID 22345606

15. trans-2-enoyl-CoA reductase (n-C22:0CoA), EC 1.3.1.93
   H+ + NADPH + trans-docos-2-enoyl-CoA -> docosanoyl-CoA + NADP(+)  (endoplasmic reticulum membrane)
   Genes: TSC13 [YDL015C]
   Evidence: PMID 22345606

16. elongase II or III (3-oxotetracosanoyl-CoA), EC 2.3.1.199
   malonyl-CoA + H+ + docosanoyl-CoA -> CO2 + CoA + 3-oxotetracosanoyl-CoA  (endoplasmic reticulum membrane)
   Genes: ELO2 [YCR034W] or ELO3 [YLR372W]
   Evidence: PMID 22345606

17. B-ketoacyl-CoA reductase (3-hydroxytetracosanoyl-CoA), EC 1.1.1.330
   H+ + 3-oxotetracosanoyl-CoA + NADPH -> NADP(+) + 3-hydroxytetracosanoyl-CoA  (endoplasmic reticulum membrane)
   Genes: IFA38 [YBR159W]
   Evidence: PMID 22345606
   Note: MetaNetX ID curated (PR #220)

18. trans-2-enoyl-CoA reductase (n-C24:0CoA), EC 1.3.1.93
   H+ + NADPH + trans-tetracos-2-enoyl-CoA -> tetracosanoyl-CoA + NADP(+)  (endoplasmic reticulum membrane)
   Genes: TSC13 [YDL015C]
   Evidence: PMID 22345606

19. elongase III (3-oxohexacosanoyl-CoA), EC 2.3.1.199
   malonyl-CoA + H+ + tetracosanoyl-CoA -> CO2 + CoA + 3-oxohexacosanoyl-CoA  (endoplasmic reticulum membrane)
   Genes: ELO3 [YLR372W]
   Evidence: PMID 22345606

20. B-ketoacyl-CoA reductase ((S)-3-hydroxyhexacosanoyl-CoA), EC 1.1.1.330
   H+ + 3-oxohexacosanoyl-CoA + NADPH -> NADP(+) + (S)-3-hydroxyhexacosanoyl-CoA  (endoplasmic reticulum membrane)
   Genes: IFA38 [YBR159W]
   Evidence: PMID 22345606

21. trans-2-enoyl-CoA reductase (n-C26:0CoA), EC 1.3.1.93
   H+ + NADPH + trans-hexacos-2-enoyl-CoA -> NADP(+) + hexacosanoyl-CoA  (endoplasmic reticulum membrane)
   Genes: TSC13 [YDL015C]
   Evidence: PMID 22345606

22. palmitoyl-CoA hydrolase, EC 3.1.2.-, 3.1.2.2
   H2O + trans-2,cis-9-octadecadienoyl-CoA -> CoA + H+ + (9Z,12Z)-octadecadienoate  (cytoplasm)
   Note: metabolites observed in metabolomics data (PR #156)